Metabolic pathways - Polynucleobacter sp. SHI2 (part 1 of 6)
KEGG pathway poly01100
Organism: Polynucleobacter sp. SHI2 (Prokaryotes > Bacteria > Betaproteobacteria > Polynucleobacter)
Derived from the reference map by orthology, which does not show that the pathway is active here.
Class: Pathway map

## Fatty acid biosynthesis, elongation (module M00083, complete in this genome)
Step 1: Acetyl-[acyl-carrier protein] + Malonyl-[acyl-carrier protein] <=> Acetoacetyl-[acp]. Acetyl-[acyl-carrier protein] + Malonyl-[acyl-carrier protein] <=> Acetoacetyl-[acp] + CO2 + Acyl-carrier protein (R04355, EC 2.3.1.179). Catalysed by 3-oxoacyl-[acyl-carrier-protein] synthase II: fabF (PSHI2_14410).
Step 2: Acetoacetyl-[acp] <=> (3R)-3-Hydroxybutanoyl-[acyl-carrier protein]. (3R)-3-Hydroxybutanoyl-[acyl-carrier protein] + NADP+ <=> Acetoacetyl-[acp] + NADPH + H+ (R04533, EC 1.1.1.100). Catalysed by 3-oxoacyl-[acyl-carrier protein] reductase: PSHI2_02790, PSHI2_06290, PSHI2_10950, fabG (PSHI2_14430).
Step 3: (3R)-3-Hydroxybutanoyl-[acyl-carrier protein] <=> But-2-enoyl-[acyl-carrier protein]. (3R)-3-Hydroxybutanoyl-[acyl-carrier protein] <=> But-2-enoyl-[acyl-carrier protein] + H2O (R04428, EC 4.2.1.59). Catalysed by 3-hydroxyacyl-[acyl-carrier-protein] dehydratase: fabZ (PSHI2_12420).
Step 4: But-2-enoyl-[acyl-carrier protein] <=> Butyryl-[acp]. Butyryl-[acp] + NAD+ <=> But-2-enoyl-[acyl-carrier protein] + NADH + H+ (R04429, EC 1.3.1.9). Catalysed by enoyl-[acyl-carrier protein] reductase I: fabI (PSHI2_13690), PSHI2_16640. Alternatively: Butyryl-[acp] + NADP+ <=> But-2-enoyl-[acyl-carrier protein] + NADPH + H+ (R04430, EC 1.3.1.10). Catalysed by enoyl-[acyl-carrier protein] reductase I: fabI, PSHI2_16640.
Step 5: Butyryl-[acp] + Malonyl-[acyl-carrier protein] <=> 3-Oxohexanoyl-[acp]. Butyryl-[acp] + Malonyl-[acyl-carrier protein] <=> 3-Oxohexanoyl-[acp] + CO2 + Acyl-carrier protein (R04952, EC 2.3.1.179). Catalysed by 3-oxoacyl-[acyl-carrier-protein] synthase II: fabF.
Step 6: 3-Oxohexanoyl-[acp] <=> (3R)-3-Hydroxyhexanoyl-[acyl-carrier protein]. (3R)-3-Hydroxyhexanoyl-[acyl-carrier protein] + NADP+ <=> 3-Oxohexanoyl-[acp] + NADPH + H+ (R04953, EC 1.1.1.100). Catalysed by 3-oxoacyl-[acyl-carrier protein] reductase: PSHI2_02790, PSHI2_06290, PSHI2_10950, fabG.
Step 7: (3R)-3-Hydroxyhexanoyl-[acyl-carrier protein] <=> trans-Hex-2-enoyl-[acp]. (3R)-3-Hydroxyhexanoyl-[acyl-carrier protein] <=> trans-Hex-2-enoyl-[acp] + H2O (R04954, EC 4.2.1.59). Catalysed by 3-hydroxyacyl-[acyl-carrier-protein] dehydratase: fabZ.
Step 8: trans-Hex-2-enoyl-[acp] <=> Hexanoyl-[acp]. Hexanoyl-[acp] + NAD+ <=> trans-Hex-2-enoyl-[acp] + NADH + H+ (R04955, EC 1.3.1.9). Catalysed by enoyl-[acyl-carrier protein] reductase I: fabI, PSHI2_16640. Alternatively: Hexanoyl-[acp] + NADP+ <=> trans-Hex-2-enoyl-[acp] + NADPH + H+ (R04956, EC 1.3.1.10). Catalysed by enoyl-[acyl-carrier protein] reductase I: fabI, PSHI2_16640.
Step 9: Hexanoyl-[acp] + Malonyl-[acyl-carrier protein] <=> 3-Oxooctanoyl-[acp]. Hexanoyl-[acp] + Malonyl-[acyl-carrier protein] <=> 3-Oxooctanoyl-[acp] + CO2 + Acyl-carrier protein (R04957, EC 2.3.1.179). Catalysed by 3-oxoacyl-[acyl-carrier-protein] synthase II: fabF.
Step 10: 3-Oxooctanoyl-[acp] <=> (3R)-3-Hydroxyoctanoyl-[acyl-carrier protein]. (3R)-3-Hydroxyoctanoyl-[acyl-carrier protein] + NADP+ <=> 3-Oxooctanoyl-[acp] + NADPH + H+ (R04536, EC 1.1.1.100). Catalysed by 3-oxoacyl-[acyl-carrier protein] reductase: PSHI2_02790, PSHI2_06290, PSHI2_10950, fabG.
Step 11: (3R)-3-Hydroxyoctanoyl-[acyl-carrier protein] <=> trans-Oct-2-enoyl-[acp]. (3R)-3-Hydroxyoctanoyl-[acyl-carrier protein] <=> trans-Oct-2-enoyl-[acp] + H2O (R04537, EC 4.2.1.59). Catalysed by 3-hydroxyacyl-[acyl-carrier-protein] dehydratase: fabZ.
Step 12: trans-Oct-2-enoyl-[acp] <=> Octanoyl-[acp]. Octanoyl-[acp] + NAD+ <=> trans-Oct-2-enoyl-[acp] + NADH + H+ (R04958, EC 1.3.1.9). Catalysed by enoyl-[acyl-carrier protein] reductase I: fabI, PSHI2_16640. Alternatively: Octanoyl-[acp] + NADP+ <=> trans-Oct-2-enoyl-[acp] + NADPH + H+ (R04959, EC 1.3.1.10). Catalysed by enoyl-[acyl-carrier protein] reductase I: fabI, PSHI2_16640.
Step 13: Octanoyl-[acp] + Malonyl-[acyl-carrier protein] <=> 3-Oxodecanoyl-[acp]. Octanoyl-[acp] + Malonyl-[acyl-carrier protein] <=> 3-Oxodecanoyl-[acp] + CO2 + Acyl-carrier protein (R04960, EC 2.3.1.179). Catalysed by 3-oxoacyl-[acyl-carrier-protein] synthase II: fabF.
Step 14: 3-Oxodecanoyl-[acp] <=> (3R)-3-Hydroxydecanoyl-[acyl-carrier protein]. (3R)-3-Hydroxydecanoyl-[acyl-carrier protein] + NADP+ <=> 3-Oxodecanoyl-[acp] + NADPH (R04534, EC 1.1.1.100). Catalysed by 3-oxoacyl-[acyl-carrier protein] reductase: PSHI2_02790, PSHI2_06290, PSHI2_10950, fabG.
Step 15: (3R)-3-Hydroxydecanoyl-[acyl-carrier protein] <=> trans-Dec-2-enoyl-[acp]. (3R)-3-Hydroxydecanoyl-[acyl-carrier protein] <=> trans-Dec-2-enoyl-[acp] + H2O (R04535, EC 4.2.1.59). Catalysed by 3-hydroxyacyl-[acyl-carrier-protein] dehydratase: fabZ.
Step 16: trans-Dec-2-enoyl-[acp] <=> Decanoyl-[acp]. Decanoyl-[acp] + NAD+ <=> trans-Dec-2-enoyl-[acp] + NADH + H+ (R04961, EC 1.3.1.9). Catalysed by enoyl-[acyl-carrier protein] reductase I: fabI, PSHI2_16640. Alternatively: Decanoyl-[acp] + NADP+ <=> trans-Dec-2-enoyl-[acp] + NADPH + H+ (R04962, EC 1.3.1.10). Catalysed by enoyl-[acyl-carrier protein] reductase I: fabI, PSHI2_16640.
Step 17: Decanoyl-[acp] + Malonyl-[acyl-carrier protein] <=> 3-Oxododecanoyl-[acp]. Decanoyl-[acp] + Malonyl-[acyl-carrier protein] <=> 3-Oxododecanoyl-[acp] + CO2 + Acyl-carrier protein (R04963, EC 2.3.1.179). Catalysed by 3-oxoacyl-[acyl-carrier-protein] synthase II: fabF.
Step 18: 3-Oxododecanoyl-[acp] <=> (3R)-3-Hydroxydodecanoyl-[acyl-carrier protein]. (3R)-3-Hydroxydodecanoyl-[acyl-carrier protein] + NADP+ <=> 3-Oxododecanoyl-[acp] + NADPH + H+ (R04964, EC 1.1.1.100). Catalysed by 3-oxoacyl-[acyl-carrier protein] reductase: PSHI2_02790, PSHI2_06290, PSHI2_10950, fabG.
Step 19: (3R)-3-Hydroxydodecanoyl-[acyl-carrier protein] <=> trans-Dodec-2-enoyl-[acp]. (3R)-3-Hydroxydodecanoyl-[acyl-carrier protein] <=> trans-Dodec-2-enoyl-[acp] + H2O (R04965, EC 4.2.1.59). Catalysed by 3-hydroxyacyl-[acyl-carrier-protein] dehydratase: fabZ.
Step 20: trans-Dodec-2-enoyl-[acp] <=> Dodecanoyl-[acyl-carrier protein]. Dodecanoyl-[acyl-carrier protein] + NAD+ <=> trans-Dodec-2-enoyl-[acp] + NADH + H+ (R04724, EC 1.3.1.9). Catalysed by enoyl-[acyl-carrier protein] reductase I: fabI, PSHI2_16640. Alternatively: Dodecanoyl-[acyl-carrier protein] + NADP+ <=> trans-Dodec-2-enoyl-[acp] + NADPH + H+ (R04725, EC 1.3.1.10). Catalysed by enoyl-[acyl-carrier protein] reductase I: fabI, PSHI2_16640.
Step 21: Dodecanoyl-[acyl-carrier protein] + Malonyl-[acyl-carrier protein] <=> 3-Oxotetradecanoyl-[acp]. Dodecanoyl-[acyl-carrier protein] + Malonyl-[acyl-carrier protein] <=> 3-Oxotetradecanoyl-[acp] + CO2 + Acyl-carrier protein (R04726, EC 2.3.1.179). Catalysed by 3-oxoacyl-[acyl-carrier-protein] synthase II: fabF.
Step 22: 3-Oxotetradecanoyl-[acp] <=> (3R)-3-Hydroxytetradecanoyl-[acyl-carrier protein]. (3R)-3-Hydroxytetradecanoyl-[acyl-carrier protein] + NADP+ <=> 3-Oxotetradecanoyl-[acp] + NADPH + H+ (R04566, EC 1.1.1.100). Catalysed by 3-oxoacyl-[acyl-carrier protein] reductase: PSHI2_02790, PSHI2_06290, PSHI2_10950, fabG.
Step 23: (3R)-3-Hydroxytetradecanoyl-[acyl-carrier protein] <=> trans-Tetradec-2-enoyl-[acp]. (3R)-3-Hydroxytetradecanoyl-[acyl-carrier protein] <=> trans-Tetradec-2-enoyl-[acp] + H2O (R04568, EC 4.2.1.59). Catalysed by 3-hydroxyacyl-[acyl-carrier-protein] dehydratase: fabZ.
Step 24: trans-Tetradec-2-enoyl-[acp] <=> Tetradecanoyl-[acp]. Tetradecanoyl-[acp] + NAD+ <=> trans-Tetradec-2-enoyl-[acp] + NADH + H+ (R04966, EC 1.3.1.9). Catalysed by enoyl-[acyl-carrier protein] reductase I: fabI, PSHI2_16640. Alternatively: Tetradecanoyl-[acp] + NADP+ <=> trans-Tetradec-2-enoyl-[acp] + NADPH + H+ (R04967, EC 1.3.1.10). Catalysed by enoyl-[acyl-carrier protein] reductase I: fabI, PSHI2_16640.
Step 25: Tetradecanoyl-[acp] + Malonyl-[acyl-carrier protein] <=> 3-Oxohexadecanoyl-[acp]. Tetradecanoyl-[acp] + Malonyl-[acyl-carrier protein] <=> 3-Oxohexadecanoyl-[acp] + CO2 + Acyl-carrier protein (R04968, EC 2.3.1.179). Catalysed by 3-oxoacyl-[acyl-carrier-protein] synthase II: fabF.
Step 26: 3-Oxohexadecanoyl-[acp] <=> (3R)-3-Hydroxypalmitoyl-[acyl-carrier protein]. (3R)-3-Hydroxypalmitoyl-[acyl-carrier protein] + NADP+ <=> 3-Oxohexadecanoyl-[acp] + NADPH + H+ (R04543, EC 1.1.1.100). Catalysed by 3-oxoacyl-[acyl-carrier protein] reductase: PSHI2_02790, PSHI2_06290, PSHI2_10950, fabG.
Step 27: (3R)-3-Hydroxypalmitoyl-[acyl-carrier protein] <=> trans-Hexadec-2-enoyl-[acp]. (3R)-3-Hydroxypalmitoyl-[acyl-carrier protein] <=> trans-Hexadec-2-enoyl-[acp] + H2O (R04544, EC 4.2.1.59). Catalysed by 3-hydroxyacyl-[acyl-carrier-protein] dehydratase: fabZ.
Step 28: trans-Hexadec-2-enoyl-[acp] <=> Hexadecanoyl-[acp]. Hexadecanoyl-[acp] + NAD+ <=> trans-Hexadec-2-enoyl-[acp] + NADH + H+ (R04969, EC 1.3.1.9). Catalysed by enoyl-[acyl-carrier protein] reductase I: fabI, PSHI2_16640. Alternatively: Hexadecanoyl-[acp] + NADP+ <=> trans-Hexadec-2-enoyl-[acp] + NADPH + H+ (R04970, EC 1.3.1.10). Catalysed by enoyl-[acyl-carrier protein] reductase I: fabI, PSHI2_16640.

## beta-Oxidation (module M00087, complete in this genome)
Step 1: Palmitoyl-CoA <=> trans-Hexadec-2-enoyl-CoA. Palmitoyl-CoA + FAD <=> trans-Hexadec-2-enoyl-CoA + FADH2 (R01279, EC 1.3.8.7). Catalysed by acyl-CoA dehydrogenase: PSHI2_04150, PSHI2_12960.
Step 2: trans-Hexadec-2-enoyl-CoA <=> (S)-3-Hydroxyhexadecanoyl-CoA. (S)-3-Hydroxyhexadecanoyl-CoA <=> trans-Hexadec-2-enoyl-CoA + H2O (R04738, EC 4.2.1.17). Catalysed by enoyl-CoA hydratase: PSHI2_09960.
Step 3: (S)-3-Hydroxyhexadecanoyl-CoA <=> 3-Oxopalmitoyl-CoA. (S)-3-Hydroxyhexadecanoyl-CoA + NAD+ <=> 3-Oxopalmitoyl-CoA + NADH + H+ (R04737, EC 1.1.1.35). Catalysed by 3-hydroxyacyl-CoA dehydrogenase: PSHI2_12070.
Step 4: 3-Oxopalmitoyl-CoA <=> Tetradecanoyl-CoA + Acetyl-CoA. Tetradecanoyl-CoA + Acetyl-CoA <=> CoA + 3-Oxopalmitoyl-CoA (R03991, EC 2.3.1.16). Catalysed by acetyl-CoA acyltransferase: PSHI2_12080.
Step 5: Tetradecanoyl-CoA <=> trans-Tetradec-2-enoyl-CoA. Tetradecanoyl-CoA + FAD <=> trans-Tetradec-2-enoyl-CoA + FADH2 (R03990, EC 1.3.8.7). Catalysed by acyl-CoA dehydrogenase: PSHI2_04150, PSHI2_12960.
Step 6: trans-Tetradec-2-enoyl-CoA <=> (S)-3-Hydroxytetradecanoyl-CoA. (S)-3-Hydroxytetradecanoyl-CoA <=> trans-Tetradec-2-enoyl-CoA + H2O (R04740, EC 4.2.1.17). Catalysed by enoyl-CoA hydratase: PSHI2_09960.
Step 7: (S)-3-Hydroxytetradecanoyl-CoA <=> 3-Oxotetradecanoyl-CoA. (S)-3-Hydroxytetradecanoyl-CoA + NAD+ <=> 3-Oxotetradecanoyl-CoA + NADH (R04739, EC 1.1.1.35). Catalysed by 3-hydroxyacyl-CoA dehydrogenase: PSHI2_12070.
Step 8: 3-Oxotetradecanoyl-CoA <=> Lauroyl-CoA + Acetyl-CoA. Lauroyl-CoA + Acetyl-CoA <=> CoA + 3-Oxotetradecanoyl-CoA (R03858, EC 2.3.1.16). Catalysed by acetyl-CoA acyltransferase: PSHI2_12080.
Step 9: Lauroyl-CoA <=> 2-trans-Dodecenoyl-CoA. Lauroyl-CoA + FAD <=> 2-trans-Dodecenoyl-CoA + FADH2 (R03857, EC 1.3.8.7). Catalysed by acyl-CoA dehydrogenase: PSHI2_04150, PSHI2_12960.
Step 10: 2-trans-Dodecenoyl-CoA <=> (S)-3-Hydroxydodecanoyl-CoA. (S)-3-Hydroxydodecanoyl-CoA <=> 2-trans-Dodecenoyl-CoA + H2O (R04170, EC 4.2.1.17). Catalysed by enoyl-CoA hydratase: PSHI2_09960.
Step 11: (S)-3-Hydroxydodecanoyl-CoA <=> 3-Oxododecanoyl-CoA. (S)-3-Hydroxydodecanoyl-CoA + NAD+ <=> 3-Oxododecanoyl-CoA + NADH + H+ (R04741, EC 1.1.1.35). Catalysed by 3-hydroxyacyl-CoA dehydrogenase: PSHI2_12070.
Step 12: 3-Oxododecanoyl-CoA <=> Decanoyl-CoA + Acetyl-CoA. Decanoyl-CoA + Acetyl-CoA <=> CoA + 3-Oxododecanoyl-CoA (R04742, EC 2.3.1.16). Catalysed by acetyl-CoA acyltransferase: PSHI2_12080.
Step 13: Decanoyl-CoA <=> trans-Dec-2-enoyl-CoA. Decanoyl-CoA + FAD <=> trans-Dec-2-enoyl-CoA + FADH2 (R04754, EC 1.3.8.7). Catalysed by acyl-CoA dehydrogenase: PSHI2_04150, PSHI2_12960.
Step 14: trans-Dec-2-enoyl-CoA <=> (S)-Hydroxydecanoyl-CoA. (S)-Hydroxydecanoyl-CoA <=> trans-Dec-2-enoyl-CoA + H2O (R04744, EC 4.2.1.17). Catalysed by enoyl-CoA hydratase: PSHI2_09960.
Step 15: (S)-Hydroxydecanoyl-CoA <=> 3-Oxodecanoyl-CoA. (S)-Hydroxydecanoyl-CoA + NAD+ <=> 3-Oxodecanoyl-CoA + NADH + H+ (R04743, EC 1.1.1.35). Catalysed by 3-hydroxyacyl-CoA dehydrogenase: PSHI2_12070.
Step 16: 3-Oxodecanoyl-CoA <=> Octanoyl-CoA + Acetyl-CoA. Octanoyl-CoA + Acetyl-CoA <=> CoA + 3-Oxodecanoyl-CoA (R03778, EC 2.3.1.16). Catalysed by acetyl-CoA acyltransferase: PSHI2_12080.
Step 17: Octanoyl-CoA <=> trans-Oct-2-enoyl-CoA. Octanoyl-CoA + FAD <=> trans-Oct-2-enoyl-CoA + FADH2 (R03777, EC 1.3.8.7). Catalysed by acyl-CoA dehydrogenase: PSHI2_04150, PSHI2_12960.
Step 18: trans-Oct-2-enoyl-CoA <=> (S)-3-Hydroxyoctanoyl-CoA. (S)-3-Hydroxyoctanoyl-CoA <=> trans-Oct-2-enoyl-CoA + H2O (R04746, EC 4.2.1.17). Catalysed by enoyl-CoA hydratase: PSHI2_09960.
Step 19: (S)-3-Hydroxyoctanoyl-CoA <=> 3-Oxooctanoyl-CoA. (S)-3-Hydroxyoctanoyl-CoA + NAD+ <=> 3-Oxooctanoyl-CoA + NADH + H+ (R04745, EC 1.1.1.35). Catalysed by 3-hydroxyacyl-CoA dehydrogenase: PSHI2_12070.
Step 20: 3-Oxooctanoyl-CoA <=> Hexanoyl-CoA + Acetyl-CoA. Hexanoyl-CoA + Acetyl-CoA <=> CoA + 3-Oxooctanoyl-CoA (R04747, EC 2.3.1.16). Catalysed by acetyl-CoA acyltransferase: PSHI2_12080.
Step 21: Hexanoyl-CoA <=> trans-Hex-2-enoyl-CoA. Hexanoyl-CoA + FAD <=> trans-Hex-2-enoyl-CoA + FADH2 (R04751, EC 1.3.8.7). Catalysed by acyl-CoA dehydrogenase: PSHI2_04150, PSHI2_12960.
Step 22: trans-Hex-2-enoyl-CoA <=> (S)-Hydroxyhexanoyl-CoA. (S)-Hydroxyhexanoyl-CoA <=> trans-Hex-2-enoyl-CoA + H2O (R04749, EC 4.2.1.17). Catalysed by enoyl-CoA hydratase: PSHI2_09960.
Step 23: (S)-Hydroxyhexanoyl-CoA <=> 3-Oxohexanoyl-CoA. (S)-Hydroxyhexanoyl-CoA + NAD+ <=> 3-Oxohexanoyl-CoA + NADH + H+ (R04748, EC 1.1.1.35). Catalysed by 3-hydroxyacyl-CoA dehydrogenase: PSHI2_12070.
Step 24: 3-Oxohexanoyl-CoA <=> Butanoyl-CoA + Acetyl-CoA. Acetyl-CoA + Butanoyl-CoA <=> CoA + 3-Oxohexanoyl-CoA (R01177, EC 2.3.1.16, 2.3.1.9). Catalysed by acetyl-CoA C-acetyltransferase: PSHI2_11670; acetyl-CoA acyltransferase: PSHI2_12080.
Step 25: Butanoyl-CoA <=> Crotonoyl-CoA. Butanoyl-CoA + FAD <=> FADH2 + Crotonoyl-CoA (R01175, EC 1.3.8.7). Catalysed by acyl-CoA dehydrogenase: PSHI2_04150, PSHI2_12960.
Step 26: Crotonoyl-CoA <=> (S)-3-Hydroxybutanoyl-CoA. (S)-3-Hydroxybutanoyl-CoA <=> Crotonoyl-CoA + H2O (R03026, EC 4.2.1.150, 4.2.1.17). Catalysed by enoyl-CoA hydratase: PSHI2_09960; short-chain-enoyl-CoA hydratase: PSHI2_11230, PSHI2_16200.
Step 27: (S)-3-Hydroxybutanoyl-CoA <=> Acetoacetyl-CoA. (S)-3-Hydroxybutanoyl-CoA + NAD+ <=> Acetoacetyl-CoA + NADH + H+ (R01975, EC 1.1.1.35). Catalysed by 3-hydroxyacyl-CoA dehydrogenase: PSHI2_12070.
Step 28: Acetoacetyl-CoA <=> Acetyl-CoA. 2 Acetyl-CoA <=> CoA + Acetoacetyl-CoA (R00238, EC 2.3.1.16, 2.3.1.9). Catalysed by acetyl-CoA C-acetyltransferase: PSHI2_11670; acetyl-CoA acyltransferase: PSHI2_12080.

## De novo purine biosynthesis, PRPP + glutamine => IMP (module M00048, complete in this genome)
Step 1: 5-Phospho-alpha-D-ribose 1-diphosphate + L-Glutamine <=> 5-Phosphoribosylamine. 5-Phosphoribosylamine + Diphosphate + L-Glutamate <=> L-Glutamine + 5-Phospho-alpha-D-ribose 1-diphosphate + H2O (R01072, EC 2.4.2.14). Catalysed by amidophosphoribosyltransferase: purF (PSHI2_12690).
Step 2: 5-Phosphoribosylamine <=> 5'-Phosphoribosylglycinamide. ATP + 5-Phosphoribosylamine + Glycine <=> ADP + Orthophosphate + 5'-Phosphoribosylglycinamide (R04144, EC 6.3.4.13). Catalysed by phosphoribosylamine---glycine ligase: purD (PSHI2_05410).
Step 3: 5'-Phosphoribosylglycinamide <=> 5'-Phosphoribosyl-N-formylglycinamide. 10-Formyltetrahydrofolate + 5'-Phosphoribosylglycinamide <=> Tetrahydrofolate + 5'-Phosphoribosyl-N-formylglycinamide (R04325, EC 2.1.2.2). Catalysed by phosphoribosylglycinamide formyltransferase 1: purN (PSHI2_20050). Alternatively: Formate + ATP + 5'-Phosphoribosylglycinamide <=> ADP + Orthophosphate + 5'-Phosphoribosyl-N-formylglycinamide (R06974, EC 6.3.1.21). Catalysed by phosphoribosylglycinamide formyltransferase 2: purT (PSHI2_10250).
Step 4: 5'-Phosphoribosyl-N-formylglycinamide <=> 2-(Formamido)-N1-(5'-phosphoribosyl)acetamidine. ATP + 5'-Phosphoribosyl-N-formylglycinamide + L-Glutamine + H2O <=> ADP + Orthophosphate + 2-(Formamido)-N1-(5'-phosphoribosyl)acetamidine + L-Glutamate (R04463, EC 6.3.5.3). Catalysed by phosphoribosylformylglycinamidine synthase: purL (PSHI2_11830).
Step 5: 2-(Formamido)-N1-(5'-phosphoribosyl)acetamidine <=> Aminoimidazole ribotide. ATP + 2-(Formamido)-N1-(5'-phosphoribosyl)acetamidine <=> ADP + Orthophosphate + Aminoimidazole ribotide (R04208, EC 6.3.3.1). Catalysed by phosphoribosylformylglycinamidine cyclo-ligase: purM (PSHI2_20270).
Step 6: Aminoimidazole ribotide <=> 5-Carboxyamino-1-(5-phospho-D-ribosyl)imidazole. ATP + Aminoimidazole ribotide + HCO3- <=> ADP + Orthophosphate + 5-Carboxyamino-1-(5-phospho-D-ribosyl)imidazole (R07404, EC 6.3.4.18). Catalysed by 5-(carboxyamino)imidazole ribonucleotide synthase: purK (PSHI2_20860).
Step 7: 5-Carboxyamino-1-(5-phospho-D-ribosyl)imidazole <=> 1-(5-Phospho-D-ribosyl)-5-amino-4-imidazolecarboxylate (R07405, EC 5.4.99.18). Catalysed by 5-(carboxyamino)imidazole ribonucleotide mutase: purE (PSHI2_20870).
Step 8: 1-(5-Phospho-D-ribosyl)-5-amino-4-imidazolecarboxylate <=> 1-(5'-Phosphoribosyl)-5-amino-4-(N-succinocarboxamide)-imidazole. ATP + 1-(5-Phospho-D-ribosyl)-5-amino-4-imidazolecarboxylate + L-Aspartate <=> ADP + Orthophosphate + 1-(5'-Phosphoribosyl)-5-amino-4-(N-succinocarboxamide)-imidazole (R04591, EC 6.3.2.6). Catalysed by phosphoribosylaminoimidazole-succinocarboxamide synthase: purC (PSHI2_20880).
Step 9: 1-(5'-Phosphoribosyl)-5-amino-4-(N-succinocarboxamide)-imidazole <=> 1-(5'-Phosphoribosyl)-5-amino-4-imidazolecarboxamide. 1-(5'-Phosphoribosyl)-5-amino-4-(N-succinocarboxamide)-imidazole <=> Fumarate + 1-(5'-Phosphoribosyl)-5-amino-4-imidazolecarboxamide (R04559, EC 4.3.2.2). Catalysed by adenylosuccinate lyase: purB (PSHI2_20630).
Step 10: 1-(5'-Phosphoribosyl)-5-amino-4-imidazolecarboxamide <=> 1-(5'-Phosphoribosyl)-5-formamido-4-imidazolecarboxamide. 10-Formyltetrahydrofolate + 1-(5'-Phosphoribosyl)-5-amino-4-imidazolecarboxamide <=> Tetrahydrofolate + 1-(5'-Phosphoribosyl)-5-formamido-4-imidazolecarboxamide (R04560, EC 2.1.2.3). Catalysed by phosphoribosylaminoimidazolecarboxamide formyltransferase / IMP cyclohydrolase: purH (PSHI2_21680).
Step 11: 1-(5'-Phosphoribosyl)-5-formamido-4-imidazolecarboxamide <=> IMP. IMP + H2O <=> 1-(5'-Phosphoribosyl)-5-formamido-4-imidazolecarboxamide (R01127, EC 3.5.4.10). Catalysed by phosphoribosylaminoimidazolecarboxamide formyltransferase / IMP cyclohydrolase: purH.

## Citrate cycle (TCA cycle, Krebs cycle) (module M00009, complete in this genome)
Step 1: Acetyl-CoA + Oxaloacetate <=> Citrate. Citrate + CoA <=> Acetyl-CoA + H2O + Oxaloacetate (R00351, EC 2.3.3.1). Catalysed by citrate synthase: gltA (PSHI2_12840).
Step 2: Citrate <=> Isocitrate. Citrate <=> cis-Aconitate + H2O (R01325, EC 4.2.1.3). Catalysed by aconitate hydratase 2 / 2-methylisocitrate dehydratase: acnB (PSHI2_10410). Then: Isocitrate <=> cis-Aconitate + H2O (R01900, EC 4.2.1.3). Catalysed by aconitate hydratase 2 / 2-methylisocitrate dehydratase: acnB. Alternatively: Citrate <=> Isocitrate (R01324, EC 4.2.1.3). Catalysed by aconitate hydratase 2 / 2-methylisocitrate dehydratase: acnB.
Step 3: Isocitrate <=> 2-Oxoglutarate. Isocitrate + NADP+ <=> Oxalosuccinate + NADPH + H+ (R01899, EC 1.1.1.42). Catalysed by isocitrate dehydrogenase: icd (PSHI2_20150). Then: Oxalosuccinate <=> 2-Oxoglutarate + CO2 (R00268, EC 1.1.1.42). Catalysed by isocitrate dehydrogenase: icd. Alternatively: Isocitrate + NADP+ <=> 2-Oxoglutarate + CO2 + NADPH + H+ (R00267, EC 1.1.1.42). Catalysed by isocitrate dehydrogenase: icd.
Step 4: 2-Oxoglutarate + Enzyme N6-(lipoyl)lysine => [Dihydrolipoyllysine-residue succinyltransferase] S-succinyldihydrolipoyllysine. 2-Oxoglutarate + Thiamin diphosphate <=> 3-Carboxy-1-hydroxypropyl-ThPP + CO2 (R00621, EC 1.2.4.2). Catalysed by 2-oxoglutarate dehydrogenase E1 component: sucA (PSHI2_16310). Then: 3-Carboxy-1-hydroxypropyl-ThPP + Enzyme N6-(lipoyl)lysine <=> [Dihydrolipoyllysine-residue succinyltransferase] S-succinyldihydrolipoyllysine + Thiamin diphosphate (R03316, EC 1.2.4.2). Catalysed by 2-oxoglutarate dehydrogenase E1 component: sucA. Alternatively: 2-Oxoglutarate + Enzyme N6-(lipoyl)lysine <=> [Dihydrolipoyllysine-residue succinyltransferase] S-succinyldihydrolipoyllysine + CO2 (R01700, EC 1.2.4.2). Catalysed by 2-oxoglutarate dehydrogenase E1 component: sucA.
Step 5: [Dihydrolipoyllysine-residue succinyltransferase] S-succinyldihydrolipoyllysine => Succinyl-CoA + Enzyme N6-(dihydrolipoyl)lysine. Succinyl-CoA + Enzyme N6-(dihydrolipoyl)lysine <=> CoA + [Dihydrolipoyllysine-residue succinyltransferase] S-succinyldihydrolipoyllysine (R02570, EC 2.3.1.61). Catalysed by 2-oxoglutarate dehydrogenase E2 component (dihydrolipoamide succinyltransferase): sucB (PSHI2_16300).
Step 6: Enzyme N6-(dihydrolipoyl)lysine <=> Enzyme N6-(lipoyl)lysine. Enzyme N6-(dihydrolipoyl)lysine + NAD+ <=> Enzyme N6-(lipoyl)lysine + NADH + H+ (R07618, EC 1.8.1.4). Catalysed by dihydrolipoyl dehydrogenase: PSHI2_10240, odhL (PSHI2_16290).
Step 7: Succinyl-CoA <=> Succinate. ATP + Succinate + CoA <=> ADP + Orthophosphate + Succinyl-CoA (R00405, EC 6.2.1.5). Catalysed by succinyl-CoA synthetase alpha subunit: sucD (PSHI2_21060); succinyl-CoA synthetase beta subunit: sucC (PSHI2_21070).
Step 8: Succinate <=> Fumarate. Quinone + Succinate <=> Hydroquinone + Fumarate (R02164, EC 1.3.5.1). Catalysed by succinate dehydrogenase flavoprotein subunit: sdhA (PSHI2_12870); succinate dehydrogenase iron-sulfur subunit: sdhB (PSHI2_12860); succinate dehydrogenase cytochrome b subunit: sdhC (PSHI2_12890); succinate dehydrogenase membrane anchor subunit: sdhD (PSHI2_12880).
Step 9: Fumarate <=> (S)-Malate. (S)-Malate <=> Fumarate + H2O (R01082, EC 4.2.1.2). Catalysed by fumarate hydratase, class I: PSHI2_14060.
Step 10: (S)-Malate <=> Oxaloacetate. (S)-Malate + NAD+ <=> Oxaloacetate + NADH + H+ (R00342, EC 1.1.1.37). Catalysed by malate dehydrogenase: mdH (PSHI2_12910).

## Valine/isoleucine biosynthesis, pyruvate => valine / 2-oxobutanoate => isoleucine (module M00019, complete in this genome)
Step 1: Pyruvate <=> (S)-2-Acetolactate. (S)-2-Acetolactate + CO2 <=> 2 Pyruvate (R00226, EC 2.2.1.6). Catalysed by acetolactate synthase I/II/III large subunit: PSHI2_04060, ilvB (PSHI2_06350), PSHI2_11040; acetolactate synthase I/III small subunit: ilvH (PSHI2_06360).
Step 2: (S)-2-Acetolactate <=> 3-Hydroxy-3-methyl-2-oxobutanoic acid (R05071, EC 1.1.1.86). Catalysed by ketol-acid reductoisomerase: ilvC (PSHI2_06370).
Step 3: 3-Hydroxy-3-methyl-2-oxobutanoic acid => (R)-2,3-Dihydroxy-3-methylbutanoate. (R)-2,3-Dihydroxy-3-methylbutanoate + NADP+ <=> 3-Hydroxy-3-methyl-2-oxobutanoic acid + NADPH + H+ (R04440, EC 1.1.1.86). Catalysed by ketol-acid reductoisomerase: ilvC.
  Alternative to steps 2-3: (S)-2-Acetolactate => (R)-2,3-Dihydroxy-3-methylbutanoate. (R)-2,3-Dihydroxy-3-methylbutanoate + NADP+ <=> (S)-2-Acetolactate + NADPH + H+ (R04439, EC 1.1.1.86). Catalysed by ketol-acid reductoisomerase: ilvC.
Step 4: (R)-2,3-Dihydroxy-3-methylbutanoate <=> 3-Methyl-2-oxobutanoic acid. (R)-2,3-Dihydroxy-3-methylbutanoate <=> 3-Methyl-2-oxobutanoic acid + H2O (R04441, EC 4.2.1.9). Catalysed by dihydroxy-acid dehydratase: ilvD (PSHI2_06200).
Step 5: 3-Methyl-2-oxobutanoic acid <=> L-Valine. L-Valine + 2-Oxoglutarate <=> 3-Methyl-2-oxobutanoic acid + L-Glutamate (R01214, EC 2.6.1.42). Catalysed by branched-chain amino acid aminotransferase: ilvE (PSHI2_20920).
Step 6: New starting compound: 2-Oxobutanoate <=> (S)-2-Aceto-2-hydroxybutanoate. Pyruvate + 2-Oxobutanoate <=> (S)-2-Aceto-2-hydroxybutanoate + CO2 (R08648, EC 2.2.1.6). Catalysed by acetolactate synthase I/II/III large subunit: PSHI2_04060, ilvB, PSHI2_11040; acetolactate synthase I/III small subunit: ilvH.
Step 7: (S)-2-Aceto-2-hydroxybutanoate <=> (R)-3-Hydroxy-3-methyl-2-oxopentanoate (R05069, EC 1.1.1.86). Catalysed by ketol-acid reductoisomerase: ilvC.
Step 8: (R)-3-Hydroxy-3-methyl-2-oxopentanoate => (R)-2,3-Dihydroxy-3-methylpentanoate. (R)-2,3-Dihydroxy-3-methylpentanoate + NADP+ <=> (R)-3-Hydroxy-3-methyl-2-oxopentanoate + NADPH + H+ (R05068, EC 1.1.1.86). Catalysed by ketol-acid reductoisomerase: ilvC.
Step 9: (R)-2,3-Dihydroxy-3-methylpentanoate <=> (S)-3-Methyl-2-oxopentanoic acid. (R)-2,3-Dihydroxy-3-methylpentanoate <=> (S)-3-Methyl-2-oxopentanoic acid + H2O (R05070, EC 4.2.1.9). Catalysed by dihydroxy-acid dehydratase: ilvD.
Step 10: (S)-3-Methyl-2-oxopentanoic acid <=> L-Isoleucine. L-Isoleucine + 2-Oxoglutarate <=> (S)-3-Methyl-2-oxopentanoic acid + L-Glutamate (R02199, EC 2.6.1.42). Catalysed by branched-chain amino acid aminotransferase: ilvE.

## Lysine biosynthesis, succinyl-DAP pathway, aspartate => lysine (module M00016, complete in this genome)
Step 1: L-Aspartate <=> 4-Phospho-L-aspartate. ATP + L-Aspartate <=> ADP + 4-Phospho-L-aspartate (R00480, EC 2.7.2.4). Catalysed by aspartate kinase: PSHI2_16030.
Step 2: 4-Phospho-L-aspartate <=> L-Aspartate 4-semialdehyde. L-Aspartate 4-semialdehyde + Orthophosphate + NADP+ <=> 4-Phospho-L-aspartate + NADPH + H+ (R02291, EC 1.2.1.11). Catalysed by aspartate-semialdehyde dehydrogenase: asd (PSHI2_12790).
Step 3: L-Aspartate 4-semialdehyde <=> (2S,4S)-4-Hydroxy-2,3,4,5-tetrahydrodipicolinate. L-Aspartate 4-semialdehyde + Pyruvate <=> (2S,4S)-4-Hydroxy-2,3,4,5-tetrahydrodipicolinate + H2O (R10147, EC 4.3.3.7). Catalysed by 4-hydroxy-tetrahydrodipicolinate synthase: PSHI2_03570, PSHI2_11190, dapA (PSHI2_16240), PSHI2_17230.
Step 4: (2S,4S)-4-Hydroxy-2,3,4,5-tetrahydrodipicolinate <=> 2,3,4,5-Tetrahydrodipicolinate. 2,3,4,5-Tetrahydrodipicolinate + NAD+ + H2O <=> (2S,4S)-4-Hydroxy-2,3,4,5-tetrahydrodipicolinate + NADH + H+ (R04198, EC 1.17.1.8). Catalysed by 4-hydroxy-tetrahydrodipicolinate reductase: dapB (PSHI2_02510). Alternatively: 2,3,4,5-Tetrahydrodipicolinate + NADP+ + H2O <=> (2S,4S)-4-Hydroxy-2,3,4,5-tetrahydrodipicolinate + NADPH + H+ (R04199, EC 1.17.1.8). Catalysed by 4-hydroxy-tetrahydrodipicolinate reductase: dapB.
Step 5: 2,3,4,5-Tetrahydrodipicolinate <=> N-Succinyl-2-L-amino-6-oxoheptanedioate. Succinyl-CoA + 2,3,4,5-Tetrahydrodipicolinate + H2O <=> CoA + N-Succinyl-2-L-amino-6-oxoheptanedioate (R04365, EC 2.3.1.117). Catalysed by 2,3,4,5-tetrahydropyridine-2,6-dicarboxylate N-succinyltransferase: dapD (PSHI2_12590).
Step 6: N-Succinyl-2-L-amino-6-oxoheptanedioate <=> N-Succinyl-LL-2,6-diaminoheptanedioate. N-Succinyl-LL-2,6-diaminoheptanedioate + 2-Oxoglutarate <=> N-Succinyl-2-L-amino-6-oxoheptanedioate + L-Glutamate (R04475, EC 2.6.1.17). Catalysed by acetylornithine/N-succinyldiaminopimelate aminotransferase: argD (PSHI2_19920).
Step 7: N-Succinyl-LL-2,6-diaminoheptanedioate <=> LL-2,6-Diaminoheptanedioate. N-Succinyl-LL-2,6-diaminoheptanedioate + H2O <=> Succinate + LL-2,6-Diaminoheptanedioate (R02734, EC 3.5.1.18). Catalysed by succinyl-diaminopimelate desuccinylase: dapE (PSHI2_12610).
Step 8: LL-2,6-Diaminoheptanedioate <=> meso-2,6-Diaminoheptanedioate (R02735, EC 5.1.1.7). Catalysed by diaminopimelate epimerase: dapF (PSHI2_23000).
Step 9: meso-2,6-Diaminoheptanedioate <=> L-Lysine. meso-2,6-Diaminoheptanedioate <=> L-Lysine + CO2 (R00451, EC 4.1.1.20). Catalysed by diaminopimelate decarboxylase: lysA (PSHI2_00860).

## Histidine biosynthesis, PRPP => histidine (module M00026, complete in this genome)
Step 1: 5-Phospho-alpha-D-ribose 1-diphosphate <=> 1-(5-Phospho-D-ribosyl)-ATP. 1-(5-Phospho-D-ribosyl)-ATP + Diphosphate <=> ATP + 5-Phospho-alpha-D-ribose 1-diphosphate (R01071, EC 2.4.2.17). Catalysed by ATP phosphoribosyltransferase: hisG (PSHI2_01120); ATP phosphoribosyltransferase regulatory subunit: hisZ (PSHI2_09900).
Step 2: 1-(5-Phospho-D-ribosyl)-ATP <=> Phosphoribosyl-AMP. 1-(5-Phospho-D-ribosyl)-ATP + H2O <=> Phosphoribosyl-AMP + Diphosphate (R04035, EC 3.6.1.31). Catalysed by phosphoribosyl-ATP pyrophosphohydrolase: hisE (PSHI2_01210).
Step 3: Phosphoribosyl-AMP <=> 5-(5-Phospho-D-ribosylaminoformimino)-1-(5-phosphoribosyl)-imidazole-4-carboxamide. Phosphoribosyl-AMP + H2O <=> 5-(5-Phospho-D-ribosylaminoformimino)-1-(5-phosphoribosyl)-imidazole-4-carboxamide (R04037, EC 3.5.4.19). Catalysed by phosphoribosyl-AMP cyclohydrolase: PSHI2_01200.
Step 4: 5-(5-Phospho-D-ribosylaminoformimino)-1-(5-phosphoribosyl)-imidazole-4-carboxamide <=> N-(5'-Phospho-D-1'-ribulosylformimino)-5-amino-1-(5''-phospho-D-ribosyl)-4-imidazolecarboxamide (R04640, EC 5.3.1.16). Catalysed by phosphoribosylformimino-5-aminoimidazole carboxamide ribotide isomerase: hisA (PSHI2_01180).
Step 5: N-(5'-Phospho-D-1'-ribulosylformimino)-5-amino-1-(5''-phospho-D-ribosyl)-4-imidazolecarboxamide <=> D-erythro-1-(Imidazol-4-yl)glycerol 3-phosphate. N-(5'-Phospho-D-1'-ribulosylformimino)-5-amino-1-(5''-phospho-D-ribosyl)-4-imidazolecarboxamide + L-Glutamine <=> D-erythro-1-(Imidazol-4-yl)glycerol 3-phosphate + 1-(5'-Phosphoribosyl)-5-amino-4-imidazolecarboxamide + L-Glutamate (R04558, EC 4.3.2.10). Catalysed by imidazole glycerol-phosphate synthase subunit HisF: hisF (PSHI2_01190); imidazole glycerol-phosphate synthase subunit HisH: hisH (PSHI2_01170).
Step 6: D-erythro-1-(Imidazol-4-yl)glycerol 3-phosphate <=> 3-(Imidazol-4-yl)-2-oxopropyl phosphate. D-erythro-1-(Imidazol-4-yl)glycerol 3-phosphate <=> 3-(Imidazol-4-yl)-2-oxopropyl phosphate + H2O (R03457, EC 4.2.1.19). Catalysed by imidazoleglycerol-phosphate dehydratase: hisB (PSHI2_01160).
Step 7: 3-(Imidazol-4-yl)-2-oxopropyl phosphate <=> L-Histidinol phosphate. L-Histidinol phosphate + 2-Oxoglutarate <=> 3-(Imidazol-4-yl)-2-oxopropyl phosphate + L-Glutamate (R03243, EC 2.6.1.9). Catalysed by histidinol-phosphate aminotransferase: hisC1 (PSHI2_01150), hisC2 (PSHI2_15010).
Step 8: L-Histidinol phosphate <=> L-Histidinol. Reaction R03013. No gene is listed for this step.
Step 9: L-Histidinol <=> L-Histidinal. L-Histidinol + NAD+ <=> L-Histidinal + NADH + H+ (R03012, EC 1.1.1.23). Catalysed by histidinol dehydrogenase: hisD_1 (PSHI2_01130).
Step 10: L-Histidinal <=> L-Histidine. L-Histidinal + H2O + NAD+ <=> L-Histidine + NADH + H+ (R01163, EC 1.1.1.23). Catalysed by histidinol dehydrogenase: hisD_1.

## Gluconeogenesis, oxaloacetate => fructose-6P (module M00003, complete in this genome)
Step 1: Oxaloacetate <=> Phosphoenolpyruvate. GTP + Oxaloacetate <=> GDP + Phosphoenolpyruvate + CO2 (R00431, EC 4.1.1.32). Catalysed by phosphoenolpyruvate carboxykinase (GTP): pckG (PSHI2_24410). Alternatively: ITP + Oxaloacetate <=> IDP + Phosphoenolpyruvate + CO2 (R00726, EC 4.1.1.32). Catalysed by phosphoenolpyruvate carboxykinase (GTP): pckG.
Step 2: Phosphoenolpyruvate <=> 2-Phospho-D-glycerate. 2-Phospho-D-glycerate <=> Phosphoenolpyruvate + H2O (R00658, EC 4.2.1.11). Catalysed by enolase 1/2/3: eno (PSHI2_08940).
Step 3: 2-Phospho-D-glycerate <=> 3-Phospho-D-glycerate (R01518, EC 5.4.2.11). Catalysed by 2,3-bisphosphoglycerate-dependent phosphoglycerate mutase: PSHI2_04120, gpmA (PSHI2_22430); 2,3-bisphosphoglycerate-dependent phosphoglycerate mutase: PSHI2_21720.
Step 4: 3-Phospho-D-glycerate <=> 3-Phospho-D-glyceroyl phosphate. ATP + 3-Phospho-D-glycerate <=> ADP + 3-Phospho-D-glyceroyl phosphate (R01512, EC 2.7.2.3). Catalysed by phosphoglycerate kinase: pgk (PSHI2_20910).
Step 5: 3-Phospho-D-glyceroyl phosphate <=> D-Glyceraldehyde 3-phosphate. D-Glyceraldehyde 3-phosphate + Orthophosphate + NAD+ <=> 3-Phospho-D-glyceroyl phosphate + NADH + H+ (R01061, EC 1.2.1.12). Catalysed by glyceraldehyde 3-phosphate dehydrogenase (phosphorylating): gapA (PSHI2_02420).
Step 6: D-Glyceraldehyde 3-phosphate <=> Glycerone phosphate (R01015, EC 5.3.1.1). Catalysed by triosephosphate isomerase (TIM): tpiA (PSHI2_06430).
Step 7: Glycerone phosphate + D-Glyceraldehyde 3-phosphate <=> D-Fructose 1,6-bisphosphate. D-Fructose 1,6-bisphosphate <=> Glycerone phosphate + D-Glyceraldehyde 3-phosphate (R01068, EC 4.1.2.13). Catalysed by fructose-bisphosphate aldolase, class II: cbbA (PSHI2_20890).
Step 8: D-Fructose 1,6-bisphosphate <=> D-Fructose 6-phosphate. D-Fructose 1,6-bisphosphate + H2O <=> D-Fructose 6-phosphate + Orthophosphate (R00762, EC 3.1.3.11). Catalysed by fructose-1,6-bisphosphatase I: fbp (PSHI2_06080).
